A KEGG organism pathway
Organism: Bacillus rossius redtenbacheri (Eukaryotes > Animals > Insects > other Insecta) (part 2 of 10)
Genes are placed on KEGG's reference pathway by orthology. The organism may not use every step.

## Reaction sequence 6
5) Glycerone phosphate <=> D-Glyceraldehyde 3-phosphate. D-Glyceraldehyde 3-phosphate <=> Glycerone phosphate (R01015, EC 5.3.1.1). Catalysed by triosephosphate isomerase (TIM): Tpi (134531943).
6) D-Glyceraldehyde 3-phosphate <=> 3-Phospho-D-glyceroyl phosphate. D-Glyceraldehyde 3-phosphate + Orthophosphate + NAD+ <=> 3-Phospho-D-glyceroyl phosphate + NADH + H+ (R01061, EC 1.2.1.12). Catalysed by glyceraldehyde 3-phosphate dehydrogenase (phosphorylating): 134542921, 134542922.
7) 3-Phospho-D-glyceroyl phosphate <=> 3-Phospho-D-glycerate. ATP + 3-Phospho-D-glycerate <=> ADP + 3-Phospho-D-glyceroyl phosphate (R01512, EC 2.7.2.3). Catalysed by phosphoglycerate kinase: Pgk (134538192).
8) 3-Phospho-D-glycerate <=> 2-Phospho-D-glycerate. 2-Phospho-D-glycerate <=> 3-Phospho-D-glycerate (R01518, EC 5.4.2.11). Catalysed by 2,3-bisphosphoglycerate-dependent phosphoglycerate mutase: 134534467, 134534468, 134542269.
9) 2-Phospho-D-glycerate <=> Phosphoenolpyruvate. 2-Phospho-D-glycerate <=> Phosphoenolpyruvate + H2O (R00658, EC 4.2.1.11). Catalysed by enolase 1/2/3: Eno (134534105).
10) Phosphoenolpyruvate <=> Pyruvate. ATP + Pyruvate <=> ADP + Phosphoenolpyruvate (R00200, EC 2.7.1.40). Catalysed by pyruvate kinase: 134527782, 134535495.

## Reaction sequence 7 (genes listed for only part of it)
1) 5-Phospho-alpha-D-ribose 1-diphosphate + L-Glutamine <=> 5-Phosphoribosylamine. 5-Phosphoribosylamine + Diphosphate + L-Glutamate <=> L-Glutamine + 5-Phospho-alpha-D-ribose 1-diphosphate + H2O (R01072, EC 2.4.2.14). Catalysed by amidophosphoribosyltransferase: 134545176.
2) 5-Phosphoribosylamine <=> 5'-Phosphoribosylglycinamide. ATP + 5-Phosphoribosylamine + Glycine <=> ADP + Orthophosphate + 5'-Phosphoribosylglycinamide (R04144, EC 6.3.4.13). Catalysed by phosphoribosylamine--glycine ligase / phosphoribosylglycinamide formyltransferase / phosphoribosylformylglycinamidine cyclo-ligase: Gart (134534076).
3) 5'-Phosphoribosylglycinamide <=> 5'-Phosphoribosyl-N-formylglycinamide. 10-Formyltetrahydrofolate + 5'-Phosphoribosylglycinamide <=> Tetrahydrofolate + 5'-Phosphoribosyl-N-formylglycinamide (R04325, EC 2.1.2.2). Catalysed by phosphoribosylamine--glycine ligase / phosphoribosylglycinamide formyltransferase / phosphoribosylformylglycinamidine cyclo-ligase: Gart.
4) 5'-Phosphoribosyl-N-formylglycinamide <=> 2-(Formamido)-N1-(5'-phosphoribosyl)acetamidine. ATP + 5'-Phosphoribosyl-N-formylglycinamide + L-Glutamine + H2O <=> ADP + Orthophosphate + 2-(Formamido)-N1-(5'-phosphoribosyl)acetamidine + L-Glutamate (R04463, EC 6.3.5.3). Catalysed by phosphoribosylformylglycinamidine synthase: Pfas (134540905).
5) 2-(Formamido)-N1-(5'-phosphoribosyl)acetamidine <=> Aminoimidazole ribotide. ATP + 2-(Formamido)-N1-(5'-phosphoribosyl)acetamidine <=> ADP + Orthophosphate + Aminoimidazole ribotide (R04208, EC 6.3.3.1). Catalysed by phosphoribosylamine--glycine ligase / phosphoribosylglycinamide formyltransferase / phosphoribosylformylglycinamidine cyclo-ligase: Gart.
6) Aminoimidazole ribotide <=> 5-Carboxyamino-1-(5-phospho-D-ribosyl)imidazole. Reaction R07404. No gene is listed for this step.
7) 5-Carboxyamino-1-(5-phospho-D-ribosyl)imidazole <=> 1-(5-Phospho-D-ribosyl)-5-amino-4-imidazolecarboxylate. Reaction R07405. No gene is listed for this step.
  Alternative to steps 6-7: Aminoimidazole ribotide <=> 1-(5-Phospho-D-ribosyl)-5-amino-4-imidazolecarboxylate. 1-(5-Phospho-D-ribosyl)-5-amino-4-imidazolecarboxylate <=> Aminoimidazole ribotide + CO2 (R04209, EC 4.1.1.21). Catalysed by phosphoribosylaminoimidazole carboxylase / phosphoribosylaminoimidazole-succinocarboxamide synthase: Paics (134545219).
8) 1-(5-Phospho-D-ribosyl)-5-amino-4-imidazolecarboxylate <=> 1-(5'-Phosphoribosyl)-5-amino-4-(N-succinocarboxamide)-imidazole. ATP + 1-(5-Phospho-D-ribosyl)-5-amino-4-imidazolecarboxylate + L-Aspartate <=> ADP + Orthophosphate + 1-(5'-Phosphoribosyl)-5-amino-4-(N-succinocarboxamide)-imidazole (R04591, EC 6.3.2.6). Catalysed by phosphoribosylaminoimidazole carboxylase / phosphoribosylaminoimidazole-succinocarboxamide synthase: Paics.
9) 1-(5'-Phosphoribosyl)-5-amino-4-(N-succinocarboxamide)-imidazole <=> 1-(5'-Phosphoribosyl)-5-amino-4-imidazolecarboxamide. 1-(5'-Phosphoribosyl)-5-amino-4-(N-succinocarboxamide)-imidazole <=> Fumarate + 1-(5'-Phosphoribosyl)-5-amino-4-imidazolecarboxamide (R04559, EC 4.3.2.2). Catalysed by adenylosuccinate lyase: Adsl (134537722).
10) 1-(5'-Phosphoribosyl)-5-amino-4-imidazolecarboxamide <=> 1-(5'-Phosphoribosyl)-5-formamido-4-imidazolecarboxamide. 10-Formyltetrahydrofolate + 1-(5'-Phosphoribosyl)-5-amino-4-imidazolecarboxamide <=> Tetrahydrofolate + 1-(5'-Phosphoribosyl)-5-formamido-4-imidazolecarboxamide (R04560, EC 2.1.2.3). Catalysed by phosphoribosylaminoimidazolecarboxamide formyltransferase / IMP cyclohydrolase: 134533126.
11) 1-(5'-Phosphoribosyl)-5-formamido-4-imidazolecarboxamide <=> IMP. IMP + H2O <=> 1-(5'-Phosphoribosyl)-5-formamido-4-imidazolecarboxamide (R01127, EC 3.5.4.10). Catalysed by phosphoribosylaminoimidazolecarboxamide formyltransferase / IMP cyclohydrolase: 134533126.

## Reaction sequence 8
1) L-Leucine <=> 4-Methyl-2-oxopentanoate. L-Leucine + 2-Oxoglutarate <=> 4-Methyl-2-oxopentanoate + L-Glutamate (R01090, EC 2.6.1.42). Catalysed by branched-chain amino acid aminotransferase: Bcat (134536873).
2) 4-Methyl-2-oxopentanoate + Enzyme N6-(lipoyl)lysine => [Dihydrolipoyllysine-residue (2-methylpropanoyl)transferase] S-(3-methylbutanoyl)dihydrolipoyllysine. 4-Methyl-2-oxopentanoate + Thiamin diphosphate <=> 3-Methyl-1-hydroxybutyl-ThPP + CO2 (R07601, EC 1.2.4.4). Catalysed by 2-oxoisovalerate dehydrogenase E1 component subunit alpha: BckdhA (134540600); 2-oxoisovalerate dehydrogenase E1 component subunit beta: BckdhB (134531144). Then: 3-Methyl-1-hydroxybutyl-ThPP + Enzyme N6-(lipoyl)lysine <=> [Dihydrolipoyllysine-residue (2-methylpropanoyl)transferase] S-(3-methylbutanoyl)dihydrolipoyllysine + Thiamin diphosphate (R07602, EC 1.2.4.4). Catalysed by 2-oxoisovalerate dehydrogenase E1 component subunit alpha: BckdhA; 2-oxoisovalerate dehydrogenase E1 component subunit beta: BckdhB.
3) [Dihydrolipoyllysine-residue (2-methylpropanoyl)transferase] S-(3-methylbutanoyl)dihydrolipoyllysine <=> 3-Methylbutanoyl-CoA + Enzyme N6-(dihydrolipoyl)lysine. 3-Methylbutanoyl-CoA + Enzyme N6-(dihydrolipoyl)lysine <=> CoA + [Dihydrolipoyllysine-residue (2-methylpropanoyl)transferase] S-(3-methylbutanoyl)dihydrolipoyllysine (R04097, EC 2.3.1.168). Catalysed by 2-oxoisovalerate dehydrogenase E2 component (dihydrolipoyl transacylase): Dbct (134532881).
4) Enzyme N6-(dihydrolipoyl)lysine <=> Enzyme N6-(lipoyl)lysine. Enzyme N6-(dihydrolipoyl)lysine + NAD+ <=> Enzyme N6-(lipoyl)lysine + NADH + H+ (R07618, EC 1.8.1.4). Catalysed by dihydrolipoyl dehydrogenase: 134533851.
5) From the product of step 3: 3-Methylbutanoyl-CoA <=> 3-Methylcrotonyl-CoA. 3-Methylbutanoyl-CoA + FAD <=> 3-Methylcrotonyl-CoA + FADH2 (R04095, EC 1.3.8.4, 1.3.8.7). Catalysed by acyl-CoA dehydrogenase: Mcad; isovaleryl-CoA dehydrogenase: 134534363.
6) 3-Methylcrotonyl-CoA <=> 3-Methylglutaconyl-CoA. ATP + 3-Methylcrotonyl-CoA + HCO3- <=> ADP + Orthophosphate + 3-Methylglutaconyl-CoA (R04138, EC 6.4.1.4). Catalysed by 3-methylcrotonyl-CoA carboxylase alpha subunit: Mccc1 (134532164); 3-methylcrotonyl-CoA carboxylase beta subunit: Mccc2 (134533308).
7) 3-Methylglutaconyl-CoA <=> (S)-3-Hydroxy-3-methylglutaryl-CoA. (S)-3-Hydroxy-3-methylglutaryl-CoA <=> 3-Methylglutaconyl-CoA + H2O (R02085, EC 4.2.1.18). Catalysed by methylglutaconyl-CoA hydratase: 134541455.
8) (S)-3-Hydroxy-3-methylglutaryl-CoA <=> Acetoacetate. (S)-3-Hydroxy-3-methylglutaryl-CoA <=> Acetyl-CoA + Acetoacetate (R01360, EC 4.1.3.4). Catalysed by hydroxymethylglutaryl-CoA lyase: 134541793.

## Reaction sequence 9
1) Oxaloacetate <=> Phosphoenolpyruvate. GTP + Oxaloacetate <=> GDP + Phosphoenolpyruvate + CO2 (R00431, EC 4.1.1.32). Catalysed by phosphoenolpyruvate carboxykinase (GTP): 134528540. Alternatively: ITP + Oxaloacetate <=> IDP + Phosphoenolpyruvate + CO2 (R00726, EC 4.1.1.32). Catalysed by phosphoenolpyruvate carboxykinase (GTP): 134528540.
2) Phosphoenolpyruvate <=> 2-Phospho-D-glycerate. Reaction R00658 (Eno), as in step 9 of reaction sequence 6.
3) 2-Phospho-D-glycerate <=> 3-Phospho-D-glycerate. Reaction R01518 (134534467, 134534468, 134542269), as in step 8 of reaction sequence 6.
4) 3-Phospho-D-glycerate <=> 3-Phospho-D-glyceroyl phosphate. Reaction R01512 (Pgk), as in step 7 of reaction sequence 6.
5) 3-Phospho-D-glyceroyl phosphate <=> D-Glyceraldehyde 3-phosphate. Reaction R01061 (134542921, 134542922), as in step 6 of reaction sequence 6.
6) D-Glyceraldehyde 3-phosphate <=> Glycerone phosphate. Reaction R01015 (Tpi), as in step 5 of reaction sequence 6.
7) Glycerone phosphate + D-Glyceraldehyde 3-phosphate <=> D-Fructose 1,6-bisphosphate. Reaction R01068 (134529038, 134531010, 134537603), as in step 4 of reaction sequence 6.
8) D-Fructose 1,6-bisphosphate <=> D-Fructose 6-phosphate. D-Fructose 1,6-bisphosphate + H2O <=> D-Fructose 6-phosphate + Orthophosphate (R00762, EC 3.1.3.11). Catalysed by fructose-1,6-bisphosphatase I: fbp (134527316).

## Reaction sequence 10
1) UDP-glucose <=> UDP-glucuronate. UDP-glucose + H2O + 2 NAD+ <=> UDP-glucuronate + 2 NADH + 2 H+ (R00286, EC 1.1.1.22). Catalysed by UDPglucose 6-dehydrogenase: sgl (134540664).
2) UDP-glucuronate <=> beta-D-Glucuronoside. UDP-glucuronate + ROH <=> UDP + beta-D-Glucuronoside (R01383, EC 2.4.1.17). Catalysed by glucuronosyltransferase: 134527607, 134530014, 134530216, 134530533, 134530534, 134531270, 134534178, 134536347, 134537195, 134537241, 134537432, 134538136, 134538632, 134541770, 134541932, 134541933, 134543173, 134543317.
3) beta-D-Glucuronoside <=> D-Glucuronate. H2O + beta-D-Glucuronoside <=> D-Glucuronate + Alcohol (R01478, EC 3.2.1.31). Catalysed by beta-glucuronidase: 134530293, 134532576, 134532579, 134532623, 134532987, 134538543.
4) D-Glucuronate <=> L-Gulonate. L-Gulonate + NADP+ <=> D-Glucuronate + NADPH + H+ (R01481, EC 1.1.1.2). Catalysed by alcohol dehydrogenase (NADP+): 134530058, 134530172, 134531103, 134531491, 134531618, 134531748, 134532067, 134535980, 134536016, 134536017.
5) L-Gulonate <=> 3-Dehydro-L-gulonate. L-Gulonate + NAD+ <=> 3-Dehydro-L-gulonate + NADH + H+ (R02640, EC 1.1.1.45). Catalysed by L-gulonate 3-dehydrogenase: Had1 (134528476).
6) 3-Dehydro-L-gulonate <=> L-Xylulose. 3-Dehydro-L-gulonate <=> L-Xylulose + CO2 (R01905, EC 4.1.1.34). Catalysed by dehydro-L-gulonate decarboxylase: 134535071.
7) L-Xylulose <=> Xylitol. Xylitol + NADP+ <=> L-Xylulose + NADPH + H+ (R01904, EC 1.1.1.10). Catalysed by L-xylulose reductase: 134537695, 134541266.
8) Xylitol <=> D-Xylulose. Xylitol + NAD+ <=> D-Xylulose + NADH + H+ (R01896, EC 1.1.1.14). Catalysed by L-iditol 2-dehydrogenase: 134546300.
9) D-Xylulose <=> D-Xylulose 5-phosphate. ATP + D-Xylulose <=> ADP + D-Xylulose 5-phosphate (R01639, EC 2.7.1.17). Catalysed by xylulokinase: 134527647.

## Reaction sequence 11
1) AMP <=> IMP. AMP + H2O <=> IMP + Ammonia (R00181, EC 3.5.4.6). Catalysed by AMP deaminase: 134531143.
2) IMP <=> Inosine. IMP + H2O <=> Inosine + Orthophosphate (R01126, EC 3.1.3.5). Catalysed by 5'-nucleotidase: 134528397, Nt5b (134530580); 5'-nucleotidase: 134533718.
3) From the substrate of step 1: AMP <=> Adenosine. AMP + H2O <=> Adenosine + Orthophosphate (R00183, EC 3.1.3.5). Catalysed by 5'-nucleotidase: 134528397, Nt5b; 5'-nucleotidase: 134533718.
4) Adenosine <=> Inosine. Adenosine + H2O <=> Inosine + Ammonia (R01560, EC 3.5.4.4). Catalysed by adenosine deaminase: 134530956; adenosine deaminase CECR1: 134541957.
5) Inosine <=> Hypoxanthine. Inosine + Orthophosphate <=> Hypoxanthine + alpha-D-Ribose 1-phosphate (R01863, EC 2.4.2.1). Catalysed by purine-nucleoside phosphorylase: 134538288, 134542511.
6) Hypoxanthine <=> Xanthine. Hypoxanthine + NAD+ + H2O <=> Xanthine + NADH + H+ (R01768, EC 1.17.1.4). Catalysed by xanthine dehydrogenase/oxidase: 134527771, 134528362, 134532557, ry (134541170), 134541171. Alternatively: Hypoxanthine + Oxygen + H2O <=> Xanthine + Hydrogen peroxide (R01769, EC 1.17.3.2). Catalysed by xanthine dehydrogenase/oxidase: 134527771, 134528362, 134532557, ry, 134541171.
7) Xanthine <=> Urate. Xanthine + NAD+ + H2O <=> Urate + NADH + H+ (R02103, EC 1.17.1.4). Catalysed by xanthine dehydrogenase/oxidase: 134527771, 134528362, 134532557, ry, 134541171. Alternatively: Xanthine + H2O + Oxygen <=> Urate + Hydrogen peroxide (R02107, EC 1.17.3.2). Catalysed by xanthine dehydrogenase/oxidase: 134527771, 134528362, 134532557, ry, 134541171.

## Reaction sequence 12
1) ADP <=> dADP. dADP + Thioredoxin disulfide + H2O <=> Thioredoxin + ADP (R02017, EC 1.17.4.1). Catalysed by ribonucleoside-diphosphate reductase subunit M1: RnrL (134541159); ribonucleoside-diphosphate reductase subunit M2: RnrS (134527211).
2) dADP <=> dATP. ATP + dADP <=> ADP + dATP (R01137, EC 2.7.4.6). Catalysed by nucleoside-diphosphate kinase: nmdyn-D7 (134533216), awd (134534293), 134542812.
3) New starting compound: GDP <=> dGDP. dGDP + Thioredoxin disulfide + H2O <=> GDP + Thioredoxin (R02019, EC 1.17.4.1). Catalysed by ribonucleoside-diphosphate reductase subunit M1: RnrL; ribonucleoside-diphosphate reductase subunit M2: RnrS.
4) dGDP <=> dGTP. ATP + dGDP <=> ADP + dGTP (R01857, EC 2.7.4.6). Catalysed by nucleoside-diphosphate kinase: nmdyn-D7, awd, 134542812.
5) New starting compound: CDP <=> dCDP. dCDP + Thioredoxin disulfide + H2O <=> Thioredoxin + CDP (R02024, EC 1.17.4.1). Catalysed by ribonucleoside-diphosphate reductase subunit M1: RnrL; ribonucleoside-diphosphate reductase subunit M2: RnrS.
6) dCDP <=> dCTP. ATP + dCDP <=> ADP + dCTP (R02326, EC 2.7.4.6). Catalysed by nucleoside-diphosphate kinase: nmdyn-D7, awd, 134542812.
7) New starting compound: UDP <=> dUDP. dUDP + Thioredoxin disulfide + H2O <=> Thioredoxin + UDP (R02018, EC 1.17.4.1). Catalysed by ribonucleoside-diphosphate reductase subunit M1: RnrL; ribonucleoside-diphosphate reductase subunit M2: RnrS.
8) dUDP <=> dUTP. ATP + dUDP <=> ADP + dUTP (R02331, EC 2.7.4.6). Catalysed by nucleoside-diphosphate kinase: nmdyn-D7, awd, 134542812.

## Reaction sequence 13
1) Oxaloacetate + Acetyl-CoA <=> Citrate. Citrate + CoA <=> Acetyl-CoA + H2O + Oxaloacetate (R00351, EC 2.3.3.1). Catalysed by citrate synthase: kdn (134536113).
2) Citrate <=> Isocitrate. Citrate <=> cis-Aconitate + H2O (R01325, EC 4.2.1.3). Catalysed by aconitate hydratase: 134536325, 134537644. Then: Isocitrate <=> cis-Aconitate + H2O (R01900, EC 4.2.1.3). Catalysed by aconitate hydratase: 134536325, 134537644. Alternatively: Citrate <=> Isocitrate (R01324, EC 4.2.1.3). Catalysed by aconitate hydratase: 134536325, 134537644.
3) Isocitrate <=> 2-Oxoglutarate. Isocitrate + NADP+ <=> Oxalosuccinate + NADPH + H+ (R01899, EC 1.1.1.42). Catalysed by isocitrate dehydrogenase: Idh (134532081), 134537923. Then: Oxalosuccinate <=> 2-Oxoglutarate + CO2 (R00268, EC 1.1.1.42). Catalysed by isocitrate dehydrogenase: Idh, 134537923. Alternatively: Isocitrate + NADP+ <=> 2-Oxoglutarate + CO2 + NADPH + H+ (R00267, EC 1.1.1.42). Catalysed by isocitrate dehydrogenase: Idh, 134537923. Alternatively: Isocitrate + NAD+ <=> 2-Oxoglutarate + CO2 + NADH + H+ (R00709, EC 1.1.1.41). Catalysed by isocitrate dehydrogenase (NAD+): 134529586, Idh3a (134531023), Idh3b (134539319).

## Reaction sequence 14 (genes listed for only part of it)
1) Heparan sulfate <=> (GlcA)2 (GlcN)1 (GlcNAc)1 (LIdoA)1 (S)4. Heparan sulfate + H2O <=> Heparan sulfate + G13034 (R07811, EC 3.2.1.166). Catalysed by heparanase: 134534192, 134539214.
2) (GlcA)2 (GlcN)1 (GlcNAc)1 (LIdoA)1 (S)4 <=> (GlcA)2 (GlcN)1 (GlcNAc)1 (LIdoA)1 (S)3. G13034 + H2O <=> G13035 + Sulfate (R07812, EC 3.1.6.13). Catalysed by iduronate 2-sulfatase: Ids (134535764).
3) (GlcA)2 (GlcN)1 (GlcNAc)1 (LIdoA)1 (S)3 <=> (GlcA)2 (GlcN)1 (GlcNAc)1 (S)3. G13035 + H2O <=> G13036 + L-Iduronic acid (R07813, EC 3.2.1.76). Catalysed by L-iduronidase: 134530895.
4) (GlcA)2 (GlcN)1 (GlcNAc)1 (S)3 <=> (GlcA)2 (GlcN)1 (GlcNAc)1 (S)2. G13036 + H2O <=> G13037 + Sulfate (R07814, EC 3.10.1.1). Catalysed by N-sulfoglucosamine sulfohydrolase: Sgsh (134541301).
5) (GlcA)2 (GlcN)1 (GlcNAc)1 (S)2 <=> (GlcA)2 (GlcNAc)2 (S)2. Acetyl-CoA + G13037 <=> CoA + G13038 (R07815, EC 2.3.1.78). Catalysed by heparan-alpha-glucosaminide N-acetyltransferase: 134528063, Hgsnat (134539516).
6) (GlcA)2 (GlcNAc)2 (S)2 <=> (GlcA)2 (GlcNAc)1 (S)2. G13038 + H2O <=> G13039 + N-Acetyl-D-glucosamine (R07816, EC 3.2.1.50). Catalysed by alpha-N-acetylglucosaminidase: Naglu (134530105).
7) (GlcA)2 (GlcNAc)1 (S)2 <=> (GlcA)2 (GlcNAc)1 (S)1. Reaction R07817. No gene is listed for this step.
8) (GlcA)2 (GlcNAc)1 (S)1 <=> (GlcA)1 (GlcNAc)1 (S)1. G13040 + H2O <=> G09660 + D-Glucuronate (R07818, EC 3.2.1.31). Catalysed by beta-glucuronidase: 134530293, 134532576, 134532579, 134532623, 134532987, 134538543.
9) (GlcA)1 (GlcNAc)1 (S)1 <=> (GlcA)1 (GlcNAc)1. G09660 + H2O <=> G02632 + Sulfate (R07819, EC 3.1.6.14). Catalysed by N-acetylglucosamine-6-sulfatase: 134529740.

## Reaction sequence 15
1) (6Z,9Z,12Z,15Z,18Z,21Z)-Tetracosahexaenoyl-CoA => (2E,6Z,9Z,12Z,15Z,18Z,21Z)-Tetracosaheptaenoyl-CoA. (6Z,9Z,12Z,15Z,18Z,21Z)-Tetracosahexaenoyl-CoA + Oxygen <=> (2E,6Z,9Z,12Z,15Z,18Z,21Z)-Tetracosaheptaenoyl-CoA + Hydrogen peroxide (R07934, EC 1.3.3.6). Catalysed by acyl-CoA oxidase: 134530097, 134539986, 134539988, ACOX1.
2) (2E,6Z,9Z,12Z,15Z,18Z,21Z)-Tetracosaheptaenoyl-CoA => (3R,6Z,9Z,12Z,15Z,18Z,21Z)-3-Hydroxytetracosahexaenoyl-CoA. (3R,6Z,9Z,12Z,15Z,18Z,21Z)-3-Hydroxytetracosahexaenoyl-CoA <=> (2E,6Z,9Z,12Z,15Z,18Z,21Z)-Tetracosaheptaenoyl-CoA + H2O (R07935, EC 4.2.1.119). Catalysed by (3R)-3-hydroxyacyl-CoA dehydrogenase / 3a,7a,12a-trihydroxy-5b-cholest-24-enoyl-CoA hydratase / enoyl-CoA hydratase 2: Mfe2 (134542362).
3) (3R,6Z,9Z,12Z,15Z,18Z,21Z)-3-Hydroxytetracosahexaenoyl-CoA => (6Z,9Z,12Z,15Z,18Z,21Z)-3-Oxotetracosahexaenoyl-CoA. (3R,6Z,9Z,12Z,15Z,18Z,21Z)-3-Hydroxytetracosahexaenoyl-CoA + NAD+ <=> (6Z,9Z,12Z,15Z,18Z,21Z)-3-Oxotetracosahexaenoyl-CoA + NADH + H+ (R07936, EC 1.1.1.-). Catalysed by (3R)-3-hydroxyacyl-CoA dehydrogenase / 3a,7a,12a-trihydroxy-5b-cholest-24-enoyl-CoA hydratase / enoyl-CoA hydratase 2: Mfe2.
4) (6Z,9Z,12Z,15Z,18Z,21Z)-3-Oxotetracosahexaenoyl-CoA => (4Z,7Z,10Z,13Z,16Z,19Z)-Docosahexaenoyl-CoA. (4Z,7Z,10Z,13Z,16Z,19Z)-Docosahexaenoyl-CoA + Acetyl-CoA <=> CoA + (6Z,9Z,12Z,15Z,18Z,21Z)-3-Oxotetracosahexaenoyl-CoA (R07937, EC 2.3.1.176). Catalysed by sterol carrier protein 2: ScpX (134535418).
5) New starting compound: (6Z,9Z,12Z,15Z,18Z)-Tetracosapentaenoyl-CoA => (2E,6Z,9Z,12Z,15Z,18Z)-Tetracosahexaenoyl-CoA. (6Z,9Z,12Z,15Z,18Z)-Tetracosapentaenoyl-CoA + Oxygen <=> (2E,6Z,9Z,12Z,15Z,18Z)-Tetracosahexaenoyl-CoA + Hydrogen peroxide (R07950, EC 1.3.3.6). Catalysed by acyl-CoA oxidase: 134530097, 134539986, 134539988, ACOX1.
6) (2E,6Z,9Z,12Z,15Z,18Z)-Tetracosahexaenoyl-CoA => (3R,6Z,9Z,12Z,15Z,18Z)-3-Hydroxytetracosapentaenoyl-CoA. (3R,6Z,9Z,12Z,15Z,18Z)-3-Hydroxytetracosapentaenoyl-CoA <=> (2E,6Z,9Z,12Z,15Z,18Z)-Tetracosahexaenoyl-CoA + H2O (R07951, EC 4.2.1.119). Catalysed by (3R)-3-hydroxyacyl-CoA dehydrogenase / 3a,7a,12a-trihydroxy-5b-cholest-24-enoyl-CoA hydratase / enoyl-CoA hydratase 2: Mfe2.
7) (3R,6Z,9Z,12Z,15Z,18Z)-3-Hydroxytetracosapentaenoyl-CoA => (6Z,9Z,12Z,15Z,18Z)-3-Oxotetracosapentaenoyl-CoA. (3R,6Z,9Z,12Z,15Z,18Z)-3-Hydroxytetracosapentaenoyl-CoA + NAD+ <=> (6Z,9Z,12Z,15Z,18Z)-3-Oxotetracosapentaenoyl-CoA + NADH + H+ (R07952, EC 1.1.1.-). Catalysed by (3R)-3-hydroxyacyl-CoA dehydrogenase / 3a,7a,12a-trihydroxy-5b-cholest-24-enoyl-CoA hydratase / enoyl-CoA hydratase 2: Mfe2.
8) (6Z,9Z,12Z,15Z,18Z)-3-Oxotetracosapentaenoyl-CoA => (4Z,7Z,10Z,13Z,16Z)-Docosapentaenoyl-CoA. (4Z,7Z,10Z,13Z,16Z)-Docosapentaenoyl-CoA + Acetyl-CoA <=> CoA + (6Z,9Z,12Z,15Z,18Z)-3-Oxotetracosapentaenoyl-CoA (R07953, EC 2.3.1.176). Catalysed by sterol carrier protein 2: ScpX.

## Reaction sequence 16 (genes listed for only part of it)
1) 4-Hydroxybenzoate + all-trans-Polyprenyl diphosphate <=> 4-Hydroxy-3-polyprenylbenzoate. all-trans-Polyprenyl diphosphate + 4-Hydroxybenzoate <=> 4-Hydroxy-3-polyprenylbenzoate + Diphosphate (R05000, EC 2.5.1.39). Catalysed by 4-hydroxybenzoate polyprenyltransferase: Coq2 (134536859).
2) 4-Hydroxy-3-polyprenylbenzoate <=> 3,4-Dihydroxy-5-polyprenylbenzoate. 4-Hydroxy-3-polyprenylbenzoate + 2 Reduced [2Fe-2S] ferredoxin + Oxygen + 2 H+ <=> 3,4-Dihydroxy-5-polyprenylbenzoate + 2 Oxidized [2Fe-2S] ferredoxin + H2O (R08770, EC 1.14.15.45). Catalysed by 4-hydroxy-3-polyprenylbenzoate 5-hydroxylase / 2-methoxy-6-polyprenylphenol 4-hydroxylase: Coq6 (134530056).
3) 3,4-Dihydroxy-5-polyprenylbenzoate <=> 3-Methoxy-4-hydroxy-5-polyprenylbenzoate. 3,4-Dihydroxy-5-polyprenylbenzoate + S-Adenosyl-L-methionine <=> 3-Methoxy-4-hydroxy-5-polyprenylbenzoate + S-Adenosyl-L-homocysteine (R08771, EC 2.1.1.114). Catalysed by polyprenyldihydroxybenzoate methyltransferase / 3-demethylubiquinol 3-O-methyltransferase: Coq3 (134546262).
4) 3-Methoxy-4-hydroxy-5-polyprenylbenzoate <=> 2-Polyprenyl-6-methoxyphenol. 3-Methoxy-4-hydroxy-5-polyprenylbenzoate <=> 2-Polyprenyl-6-methoxyphenol + CO2 (R08772, EC 4.1.1.130). Catalysed by 4-hydroxy-3-methoxy-5-polyprenylbenzoate decarboxylase: Coq4 (134540483).
5) 2-Polyprenyl-6-methoxyphenol <=> 2-Methoxy-6-all-trans-polyprenyl-1,4-benzoquinol. 2-Polyprenyl-6-methoxyphenol + 2 Reduced [2Fe-2S] ferredoxin + Oxygen + 2 H+ <=> 2-Methoxy-6-all-trans-polyprenyl-1,4-benzoquinol + 2 Oxidized [2Fe-2S] ferredoxin + H2O (R13426, EC 1.14.15.46). Catalysed by 4-hydroxy-3-polyprenylbenzoate 5-hydroxylase / 2-methoxy-6-polyprenylphenol 4-hydroxylase: Coq6.
6) 2-Methoxy-6-all-trans-polyprenyl-1,4-benzoquinol <=> 5-Methoxy-2-methyl-3-(all-trans-polyprenyl)benzene-1,4-diol. S-Adenosyl-L-methionine + 2-Methoxy-6-all-trans-polyprenyl-1,4-benzoquinol <=> S-Adenosyl-L-homocysteine + 5-Methoxy-2-methyl-3-(all-trans-polyprenyl)benzene-1,4-diol (R09737, EC 2.1.1.201). Catalysed by 2-methoxy-6-polyprenyl-1,4-benzoquinol methylase: Coq5 (134531621).
7) 5-Methoxy-2-methyl-3-(all-trans-polyprenyl)benzene-1,4-diol => 2-Polyprenyl-3-methyl-6-methoxy-1,4-benzoquinone. Reaction R13456. No gene is listed for this step.
8) 2-Polyprenyl-3-methyl-6-methoxy-1,4-benzoquinone <=> 2-Polyprenyl-3-methyl-5-hydroxy-6-methoxy-1,4-benzoquinone. 2-Polyprenyl-3-methyl-6-methoxy-1,4-benzoquinone + NADH + Oxygen <=> 2-Polyprenyl-3-methyl-5-hydroxy-6-methoxy-1,4-benzoquinone + NAD+ + H2O (R13408, EC 1.14.13.253). Catalysed by 3-demethoxyubiquinone 3-hydroxylase (NADH): Coq7 (134542457).
9) 2-Polyprenyl-3-methyl-5-hydroxy-6-methoxy-1,4-benzoquinone <=> Ubiquinone. 2-Polyprenyl-3-methyl-5-hydroxy-6-methoxy-1,4-benzoquinone + S-Adenosyl-L-methionine <=> Ubiquinone + S-Adenosyl-L-homocysteine (R08781, EC 2.1.1.64). Catalysed by polyprenyldihydroxybenzoate methyltransferase / 3-demethylubiquinol 3-O-methyltransferase: Coq3.

## Reaction sequence 17
1) D-Glucose 1-phosphate <=> UDP-glucose. UTP + D-Glucose 1-phosphate <=> Diphosphate + UDP-glucose (R00289, EC 2.7.7.9). Catalysed by UTP--glucose-1-phosphate uridylyltransferase: UGP (134537360).
2) UDP-glucose <=> UDP-glucuronate. Reaction R00286 (sgl), as in step 1 of reaction sequence 10.
3) UDP-glucuronate <=> beta-D-Glucuronoside. Reaction R01383 (134527607, 134530014, 134530216, 134530533, 134530534, 134531270, 134534178, 134536347, 134537195, 134537241, 134537432, 134538136, 134538632, 134541770, 134541932, 134541933, 134543173, 134543317), as in step 2 of reaction sequence 10.
4) beta-D-Glucuronoside <=> D-Glucuronate. Reaction R01478 (134530293, 134532576, 134532579, 134532623, 134532987, 134538543), as in step 3 of reaction sequence 10.
5) D-Glucuronate <=> L-Gulonate. Reaction R01481 (134530058, 134530172, 134531103, 134531491, 134531618, 134531748, 134532067, 134535980, 134536016, 134536017), as in step 4 of reaction sequence 10.
6) L-Gulonate <=> L-Gulono-1,4-lactone. L-Gulono-1,4-lactone + H2O <=> L-Gulonate (R02933, EC 3.1.1.17). Catalysed by gluconolactonase: 134535400, 134535588, 134542004, 134542009, 134542312.
7) L-Gulono-1,4-lactone => Ascorbate. L-Gulono-1,4-lactone + Oxygen <=> L-xylo-Hexulonolactone + Hydrogen peroxide (R03184, EC 1.1.3.8). Catalysed by L-gulonolactone oxidase: 134532170. Then: Ascorbate <=> L-xylo-Hexulonolactone (R00647). Non-enzymatic. Alternatively: L-Gulono-1,4-lactone + Oxygen <=> Ascorbate + Hydrogen peroxide (R10053, EC 1.1.3.8). Catalysed by L-gulonolactone oxidase: 134532170.

## Reaction sequence 18
1) Acetyl-CoA <=> Acetoacetyl-CoA. Reaction R00238 (Acat2, Acat1, yip2, Mtpbeta), as in step 28 of reaction sequence 2.
2) Acetoacetyl-CoA + Acetyl-CoA <=> (S)-3-Hydroxy-3-methylglutaryl-CoA. (S)-3-Hydroxy-3-methylglutaryl-CoA + CoA <=> Acetyl-CoA + H2O + Acetoacetyl-CoA (R01978, EC 2.3.3.10). Catalysed by hydroxymethylglutaryl-CoA synthase: 134530063.
3) (S)-3-Hydroxy-3-methylglutaryl-CoA <=> (R)-Mevalonate. (R)-Mevalonate + CoA + 2 NADP+ <=> (S)-3-Hydroxy-3-methylglutaryl-CoA + 2 NADPH + 2 H+ (R02082, EC 1.1.1.34). Catalysed by hydroxymethylglutaryl-CoA reductase (NADPH): Hmgcr (134532505).
4) (R)-Mevalonate <=> (R)-5-Phosphomevalonate. ATP + (R)-Mevalonate <=> ADP + (R)-5-Phosphomevalonate (R02245, EC 2.7.1.36). Catalysed by mevalonate kinase: 134534066.
5) (R)-5-Phosphomevalonate <=> (R)-5-Diphosphomevalonate. ATP + (R)-5-Phosphomevalonate <=> ADP + (R)-5-Diphosphomevalonate (R03245, EC 2.7.4.2). Catalysed by phosphomevalonate kinase: 134543484.
6) (R)-5-Diphosphomevalonate <=> Isopentenyl diphosphate. ATP + (R)-5-Diphosphomevalonate <=> ADP + Orthophosphate + Isopentenyl diphosphate + CO2 (R01121, EC 4.1.1.33). Catalysed by diphosphomevalonate decarboxylase: Mvd (134546182).
7) Isopentenyl diphosphate <=> Dimethylallyl diphosphate (R01123, EC 5.3.3.2). Catalysed by isopentenyl-diphosphate Delta-isomerase: Idi (134545281).

## Reaction sequence 19
1) trans,trans-Farnesyl diphosphate <=> (2E,6E)-Farnesol. trans,trans-Farnesyl diphosphate + 2 H2O <=> (2E,6E)-Farnesol + 2 Orthophosphate (R08144, EC 3.1.3.-). Catalysed by farnesyl diphosphate phosphatase: 134535732.
2) (2E,6E)-Farnesol <=> 2-trans,6-trans-Farnesal. (2E,6E)-Farnesol + NADP+ <=> 2-trans,6-trans-Farnesal + NADPH + H+ (R03264, EC 1.1.1.216). Catalysed by NADP+-dependent farnesol dehydrogenase: 134528364, 134529819, 134532338, 134535207, 134537346, 134538176, 134538179, 134539037.
3) 2-trans,6-trans-Farnesal <=> Farnesoic acid. 2-trans,6-trans-Farnesal + NAD+ + H2O <=> Farnesoic acid + NADH + H+ (R08146, EC 1.2.1.3). Catalysed by aldehyde dehydrogenase (NAD+): 134528358, 134531871, 134533044, Aldh (134537608).
4) Farnesoic acid <=> Methyl farnesoate. Farnesoic acid + S-Adenosyl-L-methionine <=> Methyl farnesoate + S-Adenosyl-L-homocysteine (R08147, EC 2.1.1.325). Catalysed by juvenile hormone-III synthase: jhamt (134541844).
5) Methyl farnesoate <=> Juvenile hormone III. Methyl farnesoate + [Reduced NADPH---hemoprotein reductase] + Oxygen <=> Juvenile hormone III + [Oxidized NADPH---hemoprotein reductase] + H2O (R08148, EC 1.14.14.127). Catalysed by methyl farnesoate epoxidase / farnesoate epoxidase: 134527535, 134528134, 134536071, 134538589, 134538919, 134541542, 134541570.
6) From the product of step 3: Farnesoic acid <=> Juvenile hormone III acid. Farnesoic acid + [Reduced NADPH---hemoprotein reductase] + Oxygen <=> Juvenile hormone III acid + [Oxidized NADPH---hemoprotein reductase] + H2O (R10925, EC 1.14.14.128). Catalysed by methyl farnesoate epoxidase / farnesoate epoxidase: 134527535, 134528134, 134536071, 134538589, 134538919, 134541542, 134541570.
7) Juvenile hormone III acid <=> Juvenile hormone III. Juvenile hormone III acid + S-Adenosyl-L-methionine <=> Juvenile hormone III + S-Adenosyl-L-homocysteine (R08151, EC 2.1.1.325). Catalysed by juvenile hormone-III synthase: jhamt.

## Reaction sequence 20
1) Uracil <=> 5,6-Dihydrouracil. 5,6-Dihydrouracil + NADP+ <=> Uracil + NADPH + H+ (R00978, EC 1.3.1.2). Catalysed by dihydropyrimidine dehydrogenase (NADP+): su(r) (134529065).
2) 5,6-Dihydrouracil <=> 3-Ureidopropionate. 5,6-Dihydrouracil + H2O <=> 3-Ureidopropionate (R02269, EC 3.5.2.2). Catalysed by dihydropyrimidinase: CRMP (134529066).
3) 3-Ureidopropionate <=> beta-Alanine. 3-Ureidopropionate + H2O <=> beta-Alanine + CO2 + Ammonia (R00905, EC 3.5.1.6). Catalysed by beta-ureidopropionase: 134532902.
4) New starting compound: Thymine <=> (R)-5,6-Dihydrothymine. (R)-5,6-Dihydrothymine + NADP+ <=> Thymine + NADPH + H+ (R01415, EC 1.3.1.2). Catalysed by dihydropyrimidine dehydrogenase (NADP+): su(r).
5) (R)-5,6-Dihydrothymine <=> (R)-3-Ureidoisobutyrate. (R)-5,6-Dihydrothymine + H2O <=> (R)-3-Ureidoisobutyrate (R03055, EC 3.5.2.2). Catalysed by dihydropyrimidinase: CRMP.
6) (R)-3-Ureidoisobutyrate <=> (R)-3-Amino-2-methylpropanoate. (R)-3-Ureidoisobutyrate + H2O <=> (R)-3-Amino-2-methylpropanoate + CO2 + Ammonia (R04666, EC 3.5.1.6). Catalysed by beta-ureidopropionase: 134532902.

## Reaction sequence 21
1) GTP <=> Formamidopyrimidine nucleoside triphosphate. GTP + H2O <=> Formamidopyrimidine nucleoside triphosphate (R00428, EC 3.5.4.16). Catalysed by GTP cyclohydrolase IA: Pu (134542248).

Name of this pathway: Metabolic pathways - Bacillus rossius redtenbacheri
KEGG pathway bror01100
